bin_207 (David-Lee86/min-com-choc): pyruvate decarboxylation to acetyl CoA
Organism: an organism or community that the file does not name
3 reactions and 6 genes.

1. RXN0-1134
   pyruvate + a [pyruvate dehydrogenase E2 protein] N6-lipoyl-L-lysine + H+ → a [pyruvate dehydrogenase E2 protein] N6-S-acetyldihydrolipoyl-L-lysine + CO2  (cytosol)
   Genes: (bin_207_contig10_323448_324488_-) or (bin_207_contig10_322077_323444_-)

2. Dihydrolipoamide S-acetyltransferase (RXN0-1133)
   CoA + a [pyruvate dehydrogenase E2 protein] N6-S-acetyldihydrolipoyl-L-lysine → acetyl-CoA + a [pyruvate dehydrogenase E2 protein] N6-dihydrolipoyl-L-lysine  (cytosol)
   Genes: (bin_207_contig10_321703_322071_-) or (bin_207_contig10_320823_321662_-)

3. RXN0-1132
   a [pyruvate dehydrogenase E2 protein] N6-dihydrolipoyl-L-lysine + NAD+ → a [pyruvate dehydrogenase E2 protein] N6-lipoyl-L-lysine + NADH + H+  (cytosol)
   Genes: (bin_207_contig10_320121_320819_-) or (bin_207_contig10_319414_320124_-)

Genes: bin_207_contig10_323448_324488_-, bin_207_contig10_322077_323444_-, bin_207_contig10_320121_320819_-, bin_207_contig10_319414_320124_-, bin_207_contig10_321703_322071_-, bin_207_contig10_320823_321662_-